One subsystem of Path2Models BMID000000141844, a genome-scale metabolic model of Thermovibrio ammonificans (strain DSM 15698 / JCM 12110 / HB-1): 2 reactions and 2 genes.
The model assigns no subsystems; reactions are grouped by the KEGG pathway of their KEGG reaction, so a group may be only a fragment of its pathway. Arrows are two-way because the pipeline did not curate directions.

1. Palmitate:CoA ligase (AMP-forming), EC 6.2.1.12, 6.2.1.3
   diphosphate(3-) + AMP + palmitoyl-CoA <=> palmitate + CoA + ATP  (intracellular)
   Genes: Theam_1265

2. Aldehyde:NAD+ oxidoreductase, EC 1.2.1.3, 1.2.1.5
   H2O + aldehyde + NAD(+) <=> 2 H(+) + NADH(2-) + fatty acid anion  (intracellular)
   Genes: MetaCyc_GI3X_507_MONOMER

Genes: Theam_1265, MetaCyc_GI3X_507_MONOMER

Subsystem: Fatty acid degradation